AGORA2 Haemophilus influenzae PittEE: Respiration
Organism: Haemophilus influenzae PittEE
17 reactions and 6 genes.
Reactions are grouped by the subsystem they have in other AGORA2 strains.

1. ATP synthase (four protons for one ATP), periplasmatic
   ADP [cytoplasm] + 4 H+ [periplasm] + phosphate [cytoplasm] -> ATP [cytoplasm] + H2O [cytoplasm] + 3 H+ [cytoplasm]

2. cytochrome oxidase bd (ubiquinol-8: 2 protons), periplasmatic
   2 H+ [cytoplasm] + 0.5 O2 [cytoplasm] + Ubiquinol-8 [cytoplasm] -> H2O [cytoplasm] + 2 H+ [periplasm] + Ubiquinone-8 [cytoplasm]

3. formate dehydrogenase (quinone-8: 2 protons), periplasmatic
   Formate [cytoplasm] + 3 H+ [cytoplasm] + Ubiquinone-8 [cytoplasm] -> CO2 [cytoplasm] + 2 H+ [periplasm] + Ubiquinol-8 [cytoplasm]

4. hydrogenase (ubiquinone-8: 2 protons), periplasmatic
   Hydrogen [cytoplasm] + 2 H+ [cytoplasm] + Ubiquinone-8 [cytoplasm] -> 2 H+ [periplasm] + Ubiquinol-8 [cytoplasm]

5. NADH dehydrogenase (ubiquinone-8 ), EC 1.6.5.3
   H+ + NADH + Ubiquinone-8 -> NAD+ + Ubiquinol-8  (cytoplasm)
   Genes: Haemophilus_influenzae_PittEE__.RAST.CDS.1689
   MetaNetX MNXR83430

6. Nitrate reductase (Ubiquinol-8), periplasmatic
   2 H+ [cytoplasm] + Nitrate [cytoplasm] + Ubiquinol-8 [cytoplasm] -> H2O [cytoplasm] + 2 H+ [periplasm] + Nitrite [cytoplasm] + Ubiquinone-8 [cytoplasm]

7. Cytochrome c nitrite reductase, EC 1.7.2.2
   6 Ferricytochrome c + 2 H2O + Ammonium <-> 6 Ferrocytochrome C + 8 H+ + Nitrite  (cytoplasm)
   Genes: Haemophilus_influenzae_PittEE__.RAST.CDS.1358
   MetaNetX MNXR93873

8. cytochrome oxidase bd (menaquinol-8: 2 protons), periplasmatic
   2 H+ [cytoplasm] + Menaquinol 8 [cytoplasm] + 0.5 O2 [cytoplasm] -> H2O [cytoplasm] + 2 H+ [periplasm] + Menaquinone 8 [cytoplasm]

9. NADH dehydrogenase (menaquinone-8 & 0 protons), EC 1.6.5.3
   H+ + Menaquinone 8 + NADH -> Menaquinol 8 + NAD+  (cytoplasm)
   Genes: Haemophilus_influenzae_PittEE__.RAST.CDS.1689
   MetaNetX MNXR83428

10. Dimethyl sulfoxide reductase (Menaquinol 8), EC 1.8.5.3
   Dimethyl sulfoxide + Menaquinol 8 -> Dimethyl sulfide + H2O + Menaquinone 8  (cytoplasm)
   Genes: (Haemophilus_influenzae_PittEE__.RAST.CDS.1379 or Haemophilus_influenzae_PittEE__.RAST.CDS.1380) and Haemophilus_influenzae_PittEE__.RAST.CDS.1381 and Haemophilus_influenzae_PittEE__.RAST.CDS.1378
   MetaNetX MNXR26703

11. Nitrate reductase (Menaquinol-8), periplasmatic
   2 H+ [cytoplasm] + Menaquinol 8 [cytoplasm] + Nitrate [cytoplasm] -> H2O [cytoplasm] + 2 H+ [periplasm] + Menaquinone 8 [cytoplasm] + Nitrite [cytoplasm]

12. Trimethylamine N-oxide reductase (menaquinol 8), EC 1.6.6.9
   H+ + Menaquinol 8 + Trimethylamine N-oxide -> H2O + Menaquinone 8 + trimethylamine  (cytoplasm)
   Genes: (Haemophilus_influenzae_PittEE__.RAST.CDS.1379 or Haemophilus_influenzae_PittEE__.RAST.CDS.1380) and Haemophilus_influenzae_PittEE__.RAST.CDS.1381 and Haemophilus_influenzae_PittEE__.RAST.CDS.1378
   MetaNetX MNXR26708

13. Trimethylamine N-oxide reductase menaquinol 8 (extracellular) irreversible, periplasmatic
   H+ [periplasm] + Menaquinol 8 [cytoplasm] + Trimethylamine N-oxide [periplasm] -> H2O [periplasm] + Menaquinone 8 [cytoplasm] + trimethylamine [periplasm]

14. Trimethylamine N-oxide reductase demethylmenaquinol 8 (extracellular), periplasmatic
   2-Demethylmenaquinol 8 [cytoplasm] + H+ [periplasm] + Trimethylamine N-oxide [periplasm] <-> 2-Demethylmenaquinone 8 [cytoplasm] + H2O [periplasm] + trimethylamine [periplasm]

15. NADH dehydrogenase (demethylmenaquinone-8 & 0 protons), EC 1.6.5.3
   2-Demethylmenaquinone 8 + H+ + NADH -> 2-Demethylmenaquinol 8 + NAD+  (cytoplasm)
   Genes: Haemophilus_influenzae_PittEE__.RAST.CDS.1689
   MetaNetX MNXR26765

16. Dimethyl sulfoxide reductase (Demethylmenaquinol 8), EC 1.8.5.3
   2-Demethylmenaquinol 8 + Dimethyl sulfoxide -> 2-Demethylmenaquinone 8 + Dimethyl sulfide + H2O  (cytoplasm)
   Genes: (Haemophilus_influenzae_PittEE__.RAST.CDS.1380 or Haemophilus_influenzae_PittEE__.RAST.CDS.1379) and Haemophilus_influenzae_PittEE__.RAST.CDS.1378 and Haemophilus_influenzae_PittEE__.RAST.CDS.1381
   MetaNetX MNXR26772

17. Trimethylamine N-oxide reductase (demethylmenaquinol 8), EC 1.6.6.9
   2-Demethylmenaquinol 8 + H+ + Trimethylamine N-oxide -> 2-Demethylmenaquinone 8 + H2O + trimethylamine  (cytoplasm)
   Genes: Haemophilus_influenzae_PittEE__.RAST.CDS.1378 and Haemophilus_influenzae_PittEE__.RAST.CDS.1381 and (Haemophilus_influenzae_PittEE__.RAST.CDS.1379 or Haemophilus_influenzae_PittEE__.RAST.CDS.1380)
   MetaNetX MNXR26771

Genes: Haemophilus_influenzae_PittEE__.RAST.CDS.1379, Haemophilus_influenzae_PittEE__.RAST.CDS.1380, Haemophilus_influenzae_PittEE__.RAST.CDS.1381, Haemophilus_influenzae_PittEE__.RAST.CDS.1378, Haemophilus_influenzae_PittEE__.RAST.CDS.1689, Haemophilus_influenzae_PittEE__.RAST.CDS.1358